Mada106 (Talon-Jost/SynCom): pinobanksin biosynthesis
Organism: an organism or community that the file does not name
8 reactions and 1 gene.

reaction | equation | compartment | EC | gene rule | PMID
flavanone,2-oxoglutarate:oxygen oxidoreductase (3-hydroxylating) | O2 + 2-Oxoglutarate + Naringenin -> CO2 + Succinate + Aromadendrin | cytosol | 1.14.11.9 | gnl_DSMZ_unitig_0_quiver_consensus_1913865_1912912 | -
flavanone,2-oxoglutarate:oxygen oxidoreductase (3-hydroxylating) | O2 + 2-Oxoglutarate + Eriodictyol -> CO2 + Succinate + Taxifolin | cytosol | 1.14.11.9 | gnl_DSMZ_unitig_0_quiver_consensus_1913865_1912912 | -
flavanone,2-oxoglutarate:oxygen oxidoreductase (3-hydroxylating) | O2 + 2-Oxoglutarate + Dihydrotricetin -> CO2 + Succinate + Ampelopsin | cytosol | 1.14.11.9 | gnl_DSMZ_unitig_0_quiver_consensus_1913865_1912912 | -
flavanone,2-oxoglutarate:oxygen oxidoreductase (3-hydroxylating) | O2 + 2-Oxoglutarate + Flavanone -> CO2 + Succinate + Dihydroflavonol | cytosol | 1.14.11.9 | gnl_DSMZ_unitig_0_quiver_consensus_1913865_1912912 | -
flavanone,2-oxoglutarate:oxygen oxidoreductase (3-hydroxylating) | O2 + 2-Oxoglutarate + Pinocembrin -> CO2 + Succinate + Pinobanksin | cytosol | 1.14.11.9 | gnl_DSMZ_unitig_0_quiver_consensus_1913865_1912912 | -
flavanone,2-oxoglutarate:oxygen oxidoreductase (3-hydroxylating) | O2 + 2-Oxoglutarate + Liquiritigenin -> CO2 + Succinate + Garbanzol | cytosol | 1.14.11.9 | gnl_DSMZ_unitig_0_quiver_consensus_1913865_1912912 | -
flavanone,2-oxoglutarate:oxygen oxidoreductase (3-hydroxylating) | O2 + 2-Oxoglutarate + Butin -> CO2 + Succinate + Fustin | cytosol | 1.14.11.9 | gnl_DSMZ_unitig_0_quiver_consensus_1913865_1912912 | -
flavanone,2-oxoglutarate:oxygen oxidoreductase (3-hydroxylating) | O2 + 2-Oxoglutarate + (2S)-Flavanone -> CO2 + Succinate + Dihydroflavonol | cytosol | 1.14.11.9 | gnl_DSMZ_unitig_0_quiver_consensus_1913865_1912912 | -